Fatty acid metabolism - Streptantibioticus cattleyicolor NRRL 8057 = DSM 46488
KEGG pathway sct01212
Organism: Streptantibioticus cattleyicolor NRRL 8057 = DSM 46488 (Prokaryotes > Bacteria > Actinomycetota > Streptantibioticus)
Projected from a reference pathway through KEGG orthologs, so not all of it need apply to this organism.
Class: Pathway map

## beta-Oxidation (module M00087, complete in this genome)
(1) Palmitoyl-CoA => trans-Hexadec-2-enoyl-CoA. Palmitoyl-CoA + FAD <=> trans-Hexadec-2-enoyl-CoA + FADH2 (R01279, EC 1.3.3.6, 1.3.8.7, 1.3.8.8). Catalysed by acyl-CoA oxidase: SCAT_p1214; acyl-CoA dehydrogenase: SCAT_0895; long-chain-acyl-CoA dehydrogenase: ACADL (SCAT_1852), SCAT_5101.
(2) trans-Hexadec-2-enoyl-CoA <=> (S)-3-Hydroxyhexadecanoyl-CoA. (S)-3-Hydroxyhexadecanoyl-CoA <=> trans-Hexadec-2-enoyl-CoA + H2O (R04738, EC 4.2.1.17). Catalysed by enoyl-CoA hydratase: echA (SCAT_4265); 3-hydroxyacyl-CoA dehydrogenase / enoyl-CoA hydratase / 3-hydroxybutyryl-CoA epimerase: SCAT_5103.
(3) (S)-3-Hydroxyhexadecanoyl-CoA <=> 3-Oxopalmitoyl-CoA. (S)-3-Hydroxyhexadecanoyl-CoA + NAD+ <=> 3-Oxopalmitoyl-CoA + NADH + H+ (R04737, EC 1.1.1.35). Catalysed by 3-hydroxyacyl-CoA dehydrogenase / enoyl-CoA hydratase / 3-hydroxybutyryl-CoA epimerase: SCAT_5103.
(4) 3-Oxopalmitoyl-CoA <=> Tetradecanoyl-CoA + Acetyl-CoA. Tetradecanoyl-CoA + Acetyl-CoA <=> CoA + 3-Oxopalmitoyl-CoA (R03991, EC 2.3.1.16). Catalysed by acetyl-CoA acyltransferase: phaA (SCAT_1443), pcaF (SCAT_5622), paaJ (SCAT_4684).
(5) Tetradecanoyl-CoA => trans-Tetradec-2-enoyl-CoA. Tetradecanoyl-CoA + FAD <=> trans-Tetradec-2-enoyl-CoA + FADH2 (R03990, EC 1.3.3.6, 1.3.8.7, 1.3.8.8). Catalysed by acyl-CoA oxidase: SCAT_p1214; acyl-CoA dehydrogenase: SCAT_0895; long-chain-acyl-CoA dehydrogenase: ACADL, SCAT_5101.
(6) trans-Tetradec-2-enoyl-CoA <=> (S)-3-Hydroxytetradecanoyl-CoA. (S)-3-Hydroxytetradecanoyl-CoA <=> trans-Tetradec-2-enoyl-CoA + H2O (R04740, EC 4.2.1.17). Catalysed by enoyl-CoA hydratase: echA; 3-hydroxyacyl-CoA dehydrogenase / enoyl-CoA hydratase / 3-hydroxybutyryl-CoA epimerase: SCAT_5103.
(7) (S)-3-Hydroxytetradecanoyl-CoA <=> 3-Oxotetradecanoyl-CoA. (S)-3-Hydroxytetradecanoyl-CoA + NAD+ <=> 3-Oxotetradecanoyl-CoA + NADH (R04739, EC 1.1.1.35). Catalysed by 3-hydroxyacyl-CoA dehydrogenase / enoyl-CoA hydratase / 3-hydroxybutyryl-CoA epimerase: SCAT_5103.
(8) 3-Oxotetradecanoyl-CoA <=> Lauroyl-CoA + Acetyl-CoA. Lauroyl-CoA + Acetyl-CoA <=> CoA + 3-Oxotetradecanoyl-CoA (R03858, EC 2.3.1.16). Catalysed by acetyl-CoA acyltransferase: phaA, pcaF, paaJ.
(9) Lauroyl-CoA => 2-trans-Dodecenoyl-CoA. Lauroyl-CoA + FAD <=> 2-trans-Dodecenoyl-CoA + FADH2 (R03857, EC 1.3.3.6, 1.3.8.7, 1.3.8.8). Catalysed by acyl-CoA oxidase: SCAT_p1214; acyl-CoA dehydrogenase: SCAT_0895; long-chain-acyl-CoA dehydrogenase: ACADL, SCAT_5101.
(10) 2-trans-Dodecenoyl-CoA <=> (S)-3-Hydroxydodecanoyl-CoA. (S)-3-Hydroxydodecanoyl-CoA <=> 2-trans-Dodecenoyl-CoA + H2O (R04170, EC 4.2.1.17). Catalysed by enoyl-CoA hydratase: echA; 3-hydroxyacyl-CoA dehydrogenase / enoyl-CoA hydratase / 3-hydroxybutyryl-CoA epimerase: SCAT_5103.
(11) (S)-3-Hydroxydodecanoyl-CoA <=> 3-Oxododecanoyl-CoA. (S)-3-Hydroxydodecanoyl-CoA + NAD+ <=> 3-Oxododecanoyl-CoA + NADH + H+ (R04741, EC 1.1.1.35). Catalysed by 3-hydroxyacyl-CoA dehydrogenase / enoyl-CoA hydratase / 3-hydroxybutyryl-CoA epimerase: SCAT_5103.
(12) 3-Oxododecanoyl-CoA <=> Decanoyl-CoA + Acetyl-CoA. Decanoyl-CoA + Acetyl-CoA <=> CoA + 3-Oxododecanoyl-CoA (R04742, EC 2.3.1.16). Catalysed by acetyl-CoA acyltransferase: phaA, pcaF, paaJ.
(13) Decanoyl-CoA => trans-Dec-2-enoyl-CoA. Decanoyl-CoA + FAD <=> trans-Dec-2-enoyl-CoA + FADH2 (R04754, EC 1.3.3.6, 1.3.8.7, 1.3.8.8). Catalysed by acyl-CoA oxidase: SCAT_p1214; acyl-CoA dehydrogenase: SCAT_0895; long-chain-acyl-CoA dehydrogenase: ACADL, SCAT_5101.
(14) trans-Dec-2-enoyl-CoA <=> (S)-Hydroxydecanoyl-CoA. (S)-Hydroxydecanoyl-CoA <=> trans-Dec-2-enoyl-CoA + H2O (R04744, EC 4.2.1.17). Catalysed by enoyl-CoA hydratase: echA; 3-hydroxyacyl-CoA dehydrogenase / enoyl-CoA hydratase / 3-hydroxybutyryl-CoA epimerase: SCAT_5103.
(15) (S)-Hydroxydecanoyl-CoA <=> 3-Oxodecanoyl-CoA. Reaction R04743. No gene is listed for this step.
(16) 3-Oxodecanoyl-CoA <=> Octanoyl-CoA + Acetyl-CoA. Octanoyl-CoA + Acetyl-CoA <=> CoA + 3-Oxodecanoyl-CoA (R03778, EC 2.3.1.16). Catalysed by acetyl-CoA acyltransferase: phaA, pcaF, paaJ.
(17) Octanoyl-CoA => trans-Oct-2-enoyl-CoA. Octanoyl-CoA + FAD <=> trans-Oct-2-enoyl-CoA + FADH2 (R03777, EC 1.3.3.6, 1.3.8.7, 1.3.8.8). Catalysed by acyl-CoA oxidase: SCAT_p1214; acyl-CoA dehydrogenase: SCAT_0895; long-chain-acyl-CoA dehydrogenase: ACADL, SCAT_5101.
(18) trans-Oct-2-enoyl-CoA <=> (S)-3-Hydroxyoctanoyl-CoA. (S)-3-Hydroxyoctanoyl-CoA <=> trans-Oct-2-enoyl-CoA + H2O (R04746, EC 4.2.1.17). Catalysed by enoyl-CoA hydratase: echA; 3-hydroxyacyl-CoA dehydrogenase / enoyl-CoA hydratase / 3-hydroxybutyryl-CoA epimerase: SCAT_5103.
(19) (S)-3-Hydroxyoctanoyl-CoA <=> 3-Oxooctanoyl-CoA. (S)-3-Hydroxyoctanoyl-CoA + NAD+ <=> 3-Oxooctanoyl-CoA + NADH + H+ (R04745, EC 1.1.1.35). Catalysed by 3-hydroxyacyl-CoA dehydrogenase / enoyl-CoA hydratase / 3-hydroxybutyryl-CoA epimerase: SCAT_5103.
(20) 3-Oxooctanoyl-CoA <=> Hexanoyl-CoA + Acetyl-CoA. Hexanoyl-CoA + Acetyl-CoA <=> CoA + 3-Oxooctanoyl-CoA (R04747, EC 2.3.1.16). Catalysed by acetyl-CoA acyltransferase: phaA, pcaF, paaJ.
(21) Hexanoyl-CoA => trans-Hex-2-enoyl-CoA. Hexanoyl-CoA + FAD <=> trans-Hex-2-enoyl-CoA + FADH2 (R04751, EC 1.3.3.6, 1.3.8.7, 1.3.8.8). Catalysed by acyl-CoA oxidase: SCAT_p1214; acyl-CoA dehydrogenase: SCAT_0895; long-chain-acyl-CoA dehydrogenase: ACADL, SCAT_5101.
(22) trans-Hex-2-enoyl-CoA <=> (S)-Hydroxyhexanoyl-CoA. (S)-Hydroxyhexanoyl-CoA <=> trans-Hex-2-enoyl-CoA + H2O (R04749, EC 4.2.1.17). Catalysed by enoyl-CoA hydratase: echA; 3-hydroxyacyl-CoA dehydrogenase / enoyl-CoA hydratase / 3-hydroxybutyryl-CoA epimerase: SCAT_5103.
(23) (S)-Hydroxyhexanoyl-CoA <=> 3-Oxohexanoyl-CoA. (S)-Hydroxyhexanoyl-CoA + NAD+ <=> 3-Oxohexanoyl-CoA + NADH + H+ (R04748, EC 1.1.1.35). Catalysed by 3-hydroxyacyl-CoA dehydrogenase / enoyl-CoA hydratase / 3-hydroxybutyryl-CoA epimerase: SCAT_5103.
(24) 3-Oxohexanoyl-CoA <=> Butanoyl-CoA + Acetyl-CoA. Acetyl-CoA + Butanoyl-CoA <=> CoA + 3-Oxohexanoyl-CoA (R01177, EC 2.3.1.16, 2.3.1.9). Catalysed by acetyl-CoA C-acetyltransferase: SCAT_0751, phaA, thlA (SCAT_2098), fadI (SCAT_3467), mmgA (SCAT_4217), SCAT_5102, pcaF, yhfS (SCAT_p1291); acetyl-CoA acyltransferase: phaA, pcaF, paaJ.
(25) Butanoyl-CoA <=> Crotonoyl-CoA. Butanoyl-CoA + FAD <=> FADH2 + Crotonoyl-CoA (R01175, EC 1.3.3.6, 1.3.8.7). Catalysed by acyl-CoA oxidase: SCAT_p1214; acyl-CoA dehydrogenase: SCAT_0895.
(26) Crotonoyl-CoA <=> (S)-3-Hydroxybutanoyl-CoA. (S)-3-Hydroxybutanoyl-CoA <=> Crotonoyl-CoA + H2O (R03026, EC 4.2.1.17). Catalysed by enoyl-CoA hydratase: echA; 3-hydroxyacyl-CoA dehydrogenase / enoyl-CoA hydratase / 3-hydroxybutyryl-CoA epimerase: SCAT_5103.
(27) (S)-3-Hydroxybutanoyl-CoA <=> Acetoacetyl-CoA. (S)-3-Hydroxybutanoyl-CoA + NAD+ <=> Acetoacetyl-CoA + NADH + H+ (R01975, EC 1.1.1.35). Catalysed by 3-hydroxyacyl-CoA dehydrogenase / enoyl-CoA hydratase / 3-hydroxybutyryl-CoA epimerase: SCAT_5103.
(28) Acetoacetyl-CoA <=> Acetyl-CoA. 2 Acetyl-CoA <=> CoA + Acetoacetyl-CoA (R00238, EC 2.3.1.16, 2.3.1.9). Catalysed by acetyl-CoA C-acetyltransferase: SCAT_0751, phaA, thlA, fadI, mmgA, SCAT_5102, pcaF, yhfS; acetyl-CoA acyltransferase: phaA, pcaF, paaJ.

## Fatty acid biosynthesis, initiation (module M00082, complete in this genome)
(1) Acetyl-CoA => Malonyl-CoA. ATP + Acetyl-CoA + HCO3- <=> ADP + Orthophosphate + Malonyl-CoA (R00742, EC 6.4.1.2). Catalysed by acetyl-CoA carboxylase, biotin carboxylase subunit: accC (SCAT_5032); acetyl-CoA carboxylase biotin carboxyl carrier protein: SCAT_5031; acetyl-CoA/propionyl-CoA/long-chain acyl-CoA carboxylase, biotin carboxylase, biotin carboxyl carrier protein: bccA (SCAT_3815); acetyl-CoA/propionyl-CoA carboxylase carboxyl transferase subunit: accD (SCAT_p0298).
(2) Malonyl-CoA => Malonyl-[acyl-carrier protein]. Malonyl-CoA + Acyl-carrier protein <=> CoA + Malonyl-[acyl-carrier protein] (R01626, EC 2.3.1.39). Catalysed by [acyl-carrier-protein] S-malonyltransferase: fabD (SCAT_1491), SCAT_5496, SCAT_p1021, SCAT_p1213.
(3) From the substrate of step 1: Acetyl-CoA => Acetyl-[acyl-carrier protein]. Reaction R01624. No gene is listed for this step.
(4) Acetyl-[acyl-carrier protein] + Malonyl-[acyl-carrier protein] => Acetoacetyl-[acp]. Acetyl-[acyl-carrier protein] + Malonyl-[acyl-carrier protein] <=> Acetoacetyl-[acp] + CO2 + Acyl-carrier protein (R04355, EC 2.3.1.179). Catalysed by 3-oxoacyl-[acyl-carrier-protein] synthase II: fabF (SCAT_1494), kasA (SCAT_5757), fabF (SCAT_p1302).
* Alternative to steps 3-4: Acetyl-CoA + Malonyl-[acyl-carrier protein] => Acetoacetyl-[acp]. Acetyl-CoA + Malonyl-[acyl-carrier protein] <=> Acetoacetyl-[acp] + CoA + CO2 (R10707, EC 2.3.1.180). Catalysed by 3-oxoacyl-[acyl-carrier-protein] synthase III: fabH (SCAT_0191), fabH (SCAT_1492), fabHA (SCAT_1495), SCAT_4276, fabH (SCAT_p0602), fabH (SCAT_p0864), SCAT_p1476.

## Further reactions
* Acetoacetyl-[acp] => (3R)-3-Hydroxybutanoyl-[acyl-carrier protein]. (3R)-3-Hydroxybutanoyl-[acyl-carrier protein] + NADP+ <=> Acetoacetyl-[acp] + NADPH + H+ (R04533, EC 1.1.1.100). Catalysed by 3-oxoacyl-[acyl-carrier protein] reductase: SCAT_0157, fabG (SCAT_0682), fabG (SCAT_1016), SCAT_1031, SCAT_3466, yjgI (SCAT_p0601), SCAT_p1089, SCAT_p1306, SCAT_p1459.
* Butyryl-[acp] + Malonyl-[acyl-carrier protein] => 3-Oxohexanoyl-[acp]. Butyryl-[acp] + Malonyl-[acyl-carrier protein] <=> 3-Oxohexanoyl-[acp] + CO2 + Acyl-carrier protein (R04952, EC 2.3.1.179). Catalysed by 3-oxoacyl-[acyl-carrier-protein] synthase II: fabF, kasA.
* 3-Oxohexanoyl-[acp] => (3R)-3-Hydroxyhexanoyl-[acyl-carrier protein]. (3R)-3-Hydroxyhexanoyl-[acyl-carrier protein] + NADP+ <=> 3-Oxohexanoyl-[acp] + NADPH + H+ (R04953, EC 1.1.1.100). Catalysed by 3-oxoacyl-[acyl-carrier protein] reductase: SCAT_0157, fabG, SCAT_1031, SCAT_3466, yjgI, SCAT_p1089, SCAT_p1306, SCAT_p1459.
* Hexanoyl-[acp] + Malonyl-[acyl-carrier protein] => 3-Oxooctanoyl-[acp]. Hexanoyl-[acp] + Malonyl-[acyl-carrier protein] <=> 3-Oxooctanoyl-[acp] + CO2 + Acyl-carrier protein (R04957, EC 2.3.1.179). Catalysed by 3-oxoacyl-[acyl-carrier-protein] synthase II: fabF, kasA.
* 3-Oxooctanoyl-[acp] => (3R)-3-Hydroxyoctanoyl-[acyl-carrier protein]. (3R)-3-Hydroxyoctanoyl-[acyl-carrier protein] + NADP+ <=> 3-Oxooctanoyl-[acp] + NADPH + H+ (R04536, EC 1.1.1.100). Catalysed by 3-oxoacyl-[acyl-carrier protein] reductase: SCAT_0157, fabG, SCAT_1031, SCAT_3466, yjgI, SCAT_p1089, SCAT_p1306, SCAT_p1459.
* Octanoyl-[acp] + Malonyl-[acyl-carrier protein] => 3-Oxodecanoyl-[acp]. Octanoyl-[acp] + Malonyl-[acyl-carrier protein] <=> 3-Oxodecanoyl-[acp] + CO2 + Acyl-carrier protein (R04960, EC 2.3.1.179). Catalysed by 3-oxoacyl-[acyl-carrier-protein] synthase II: fabF, kasA.
* 3-Oxodecanoyl-[acp] => (3R)-3-Hydroxydecanoyl-[acyl-carrier protein]. (3R)-3-Hydroxydecanoyl-[acyl-carrier protein] + NADP+ <=> 3-Oxodecanoyl-[acp] + NADPH (R04534, EC 1.1.1.100). Catalysed by 3-oxoacyl-[acyl-carrier protein] reductase: SCAT_0157, fabG, SCAT_1031, SCAT_3466, yjgI, SCAT_p1089, SCAT_p1306, SCAT_p1459.
* Decanoyl-[acp] + Malonyl-[acyl-carrier protein] => 3-Oxododecanoyl-[acp]. Decanoyl-[acp] + Malonyl-[acyl-carrier protein] <=> 3-Oxododecanoyl-[acp] + CO2 + Acyl-carrier protein (R04963, EC 2.3.1.179). Catalysed by 3-oxoacyl-[acyl-carrier-protein] synthase II: fabF, kasA.
* 3-Oxododecanoyl-[acp] => (3R)-3-Hydroxydodecanoyl-[acyl-carrier protein]. (3R)-3-Hydroxydodecanoyl-[acyl-carrier protein] + NADP+ <=> 3-Oxododecanoyl-[acp] + NADPH + H+ (R04964, EC 1.1.1.100). Catalysed by 3-oxoacyl-[acyl-carrier protein] reductase: SCAT_0157, fabG, SCAT_1031, SCAT_3466, yjgI, SCAT_p1089, SCAT_p1306, SCAT_p1459.
* Dodecanoyl-[acyl-carrier protein] + Malonyl-[acyl-carrier protein] => 3-Oxotetradecanoyl-[acp]. Dodecanoyl-[acyl-carrier protein] + Malonyl-[acyl-carrier protein] <=> 3-Oxotetradecanoyl-[acp] + CO2 + Acyl-carrier protein (R04726, EC 2.3.1.179). Catalysed by 3-oxoacyl-[acyl-carrier-protein] synthase II: fabF, kasA.
* 3-Oxotetradecanoyl-[acp] => (3R)-3-Hydroxytetradecanoyl-[acyl-carrier protein]. (3R)-3-Hydroxytetradecanoyl-[acyl-carrier protein] + NADP+ <=> 3-Oxotetradecanoyl-[acp] + NADPH + H+ (R04566, EC 1.1.1.100). Catalysed by 3-oxoacyl-[acyl-carrier protein] reductase: SCAT_0157, fabG, SCAT_1031, SCAT_3466, yjgI, SCAT_p1089, SCAT_p1306, SCAT_p1459.
* Tetradecanoyl-[acp] + Malonyl-[acyl-carrier protein] => 3-Oxohexadecanoyl-[acp]. Tetradecanoyl-[acp] + Malonyl-[acyl-carrier protein] <=> 3-Oxohexadecanoyl-[acp] + CO2 + Acyl-carrier protein (R04968, EC 2.3.1.179). Catalysed by 3-oxoacyl-[acyl-carrier-protein] synthase II: fabF, kasA.
* 3-Oxohexadecanoyl-[acp] => (3R)-3-Hydroxypalmitoyl-[acyl-carrier protein]. (3R)-3-Hydroxypalmitoyl-[acyl-carrier protein] + NADP+ <=> 3-Oxohexadecanoyl-[acp] + NADPH + H+ (R04543, EC 1.1.1.100). Catalysed by 3-oxoacyl-[acyl-carrier protein] reductase: SCAT_0157, fabG, SCAT_1031, SCAT_3466, yjgI, SCAT_p1089, SCAT_p1306, SCAT_p1459.
* (6Z,9Z,12Z,15Z,18Z,21Z)-Tetracosahexaenoyl-CoA => (2E,6Z,9Z,12Z,15Z,18Z,21Z)-Tetracosaheptaenoyl-CoA. (6Z,9Z,12Z,15Z,18Z,21Z)-Tetracosahexaenoyl-CoA + Oxygen <=> (2E,6Z,9Z,12Z,15Z,18Z,21Z)-Tetracosaheptaenoyl-CoA + Hydrogen peroxide (R07934, EC 1.3.3.6). Catalysed by acyl-CoA oxidase: SCAT_p1214.
* (6Z,9Z,12Z,15Z,18Z)-Tetracosapentaenoyl-CoA => (2E,6Z,9Z,12Z,15Z,18Z)-Tetracosahexaenoyl-CoA. (6Z,9Z,12Z,15Z,18Z)-Tetracosapentaenoyl-CoA + Oxygen <=> (2E,6Z,9Z,12Z,15Z,18Z)-Tetracosahexaenoyl-CoA + Hydrogen peroxide (R07950, EC 1.3.3.6). Catalysed by acyl-CoA oxidase: SCAT_p1214.
* Hexadecanoic acid => Palmitoyl-CoA. ATP + Hexadecanoic acid + CoA <=> AMP + Palmitoyl-CoA + Diphosphate (R01280, EC 6.2.1.3). Catalysed by long-chain-fatty-acid---CoA ligase: SCAT_0757, fadD (SCAT_0898), SCAT_1259, SCAT_1601, SCAT_3468, SCAT_4909.
* Hexadecanoyl-[acp] => 3-Oxostearoyl-[acp]. Hexadecanoyl-[acp] + Malonyl-[acyl-carrier protein] <=> 3-Oxostearoyl-[acp] + Acyl-carrier protein + CO2 (R07762, EC 2.3.1.179). Catalysed by 3-oxoacyl-[acyl-carrier-protein] synthase II: fabF, kasA.
* 3-Oxostearoyl-[acp] => (3R)-3-Hydroxyoctadecanoyl-[acyl-carrier protein]. 3-Oxostearoyl-[acp] + NADPH + H+ <=> (3R)-3-Hydroxyoctadecanoyl-[acyl-carrier protein] + NADP+ (R07763, EC 1.1.1.100). Catalysed by 3-oxoacyl-[acyl-carrier protein] reductase: SCAT_0157, fabG, SCAT_1031, SCAT_3466, yjgI, SCAT_p1089, SCAT_p1306, SCAT_p1459.
* Links Stearoyl-CoA and Oleoyl-CoA. Stearoyl-CoA + 2 Ferrocytochrome b5 + Oxygen + 2 H+ <=> Oleoyl-CoA + 2 Ferricytochrome b5 + 2 H2O (R02222, EC 1.14.19.1). Catalysed by stearoyl-CoA desaturase (Delta-9 desaturase): SCAT_2136.
* Links Stearoyl-CoA and Oleoyl-CoA. Stearoyl-CoA + NADPH + H+ + Oxygen <=> Oleoyl-CoA + NADP+ + 2 H2O (R12048, EC 1.14.19.-). Catalysed by NADPH-dependent stearoyl-CoA 9-desaturase: SCAT_4823; stearoyl-CoA 9-desaturase NADPH oxidoreductase: SCAT_4824.

## Modules complete in this genome
* beta-Oxidation, acyl-CoA synthesis (M00086)
* Fatty acid biosynthesis, initiation (M00082)
* beta-Oxidation (M00087)
